Capnocytophaga_2 (cgj-tang/MAMBO_MCMC_run): Pantothenate and CoA biosynthesis
Organism: an organism or community that the file does not name
8 reactions and 6 genes.
The model file names no subsystems; reactions are grouped by the subsystem or pathway that their identifiers have in BiGG, VMH, KEGG or MetaCyc, so a group may be only a fragment of its pathway.

- H2O + ACP ⇌ Phosphopantetheine + apo-ACP in the cytosol_0. [Acyl-carrier-protein] 4'-pantetheine-phosphohydrolase (EC 3.1.4.14), encoded by kb|g.2244.peg.1676.
- ATP + Phosphopantetheine ⇌ PPi + Dephospho-CoA in the cytosol_0. ATP:pantetheine-4'-phosphate adenylyltransferase (EC 2.7.7.3), encoded by kb|g.2244.peg.2408.
- ATP + Dephospho-CoA → ADP + CoA in the cytosol_0. ATP:dephospho-CoA 3'-phosphotransferase (EC 2.7.1.24), encoded by kb|g.2244.peg.371.
- ATP + PAN ⇌ ADP + 4-phosphopantothenate in the cytosol_0. ATP:pantothenate 4'-phosphotransferase (EC 2.7.1.33), encoded by kb|g.2244.peg.912.
- CTP + L-Cysteine + 4-phosphopantothenate → PPi + CMP + (R)-4'-Phosphopantothenoyl-L-cysteine in the cytosol_0. phosphopantothenate-cysteine ligase (EC 6.3.2.5), encoded by kb|g.2244.peg.466.
- H+ + (R)-4'-Phosphopantothenoyl-L-cysteine → CO2 + Phosphopantetheine in the cytosol_0. N-[(R)-4'-Phosphopantothenoyl]-L-cysteine carboxy-lyase (EC 4.1.1.36), encoded by (kb|g.2244.peg.466) and (kb|g.2244.peg.466).
- ATP + L-Cysteine + 4-phosphopantothenate → PPi + AMP + (R)-4'-Phosphopantothenoyl-L-cysteine in the cytosol_0. 4 Phosphopantothenate L cysteine ligase (EC 6.3.2.5, 6.3.2.51), encoded by kb|g.2244.peg.466.
- H2O + 3-Methyl-2-oxobutanoate + 5-10-Methylenetetrahydrofolate ⇌ Tetrahydrofolate + 2-Dehydropantoate in the cytosol_0. 5,10-Methylenetetrahydrofolate:3-methyl-2-oxobutanoate (EC 2.1.2.11), encoded by kb|g.2244.peg.1610.

Genes: kb|g.2244.peg.371, kb|g.2244.peg.466, kb|g.2244.peg.1676, kb|g.2244.peg.912, kb|g.2244.peg.1610, kb|g.2244.peg.2408